Ochrobactrum_A_rhizosphaerae_MAG_02_testmultiplegenomes (TheMEMOLab/SalmonMicrobialGenomeAtlas_SMGA): Glyoxylate and dicarboxylate metabolism
Organism: an organism or community that the file does not name
15 reactions and 19 genes.

1. Formate Dehydrogenase (FDH), EC 1.2.1.2
   Formate + NAD+ → CO2 + NADH  (cytosol)
   Genes: Ochrobactrum_A_rhizosphaerae_MAG_02__testmultiplegenomes.RAST.CDS.3785

2. Glyoxylate synthase, reversible (GLXS)
   CoA + H+ + L-malate ⇌ Acetyl-CoA + glyoxylate + H2O  (cytosol)
   Genes: Ochrobactrum_A_rhizosphaerae_MAG_02__testmultiplegenomes.RAST.CDS.1261

3. glyoxalate carboligase (GLXCL), EC 4.1.1.47
   2 glyoxylate + H+ → 2-Hydroxy-3-oxopropanoate + CO2  (cytosol)
   Genes: Ochrobactrum_A_rhizosphaerae_MAG_02__testmultiplegenomes.RAST.CDS.859

4. hydroxypyruvate isomerase (HPYRI), EC 5.3.1.22
   3-hydroxypyruvate ⇌ 2-Hydroxy-3-oxopropanoate  (cytosol)
   Genes: Ochrobactrum_A_rhizosphaerae_MAG_02__testmultiplegenomes.RAST.CDS.860

5. tartronate semialdehyde reductase irreversible (TRSAR)
   2-Hydroxy-3-oxopropanoate + H+ + NADH → D-glycerate + NAD+  (cytosol)
   Genes: Ochrobactrum_A_rhizosphaerae_MAG_02__testmultiplegenomes.RAST.CDS.1815 or Ochrobactrum_A_rhizosphaerae_MAG_02__testmultiplegenomes.RAST.CDS.861 or Ochrobactrum_A_rhizosphaerae_MAG_02__testmultiplegenomes.RAST.CDS.1151

6. Glycerate Kinase (GLYCK2), EC 2.7.1.165, 2.7.1.31
   ATP + D-glycerate → D-Glycerate 2-phosphate + ADP + H+  (cytosol)
   Genes: Ochrobactrum_A_rhizosphaerae_MAG_02__testmultiplegenomes.RAST.CDS.862

7. tartronate semialdehyde reductase, NADP (TRSARry)
   2-Hydroxy-3-oxopropanoate + H+ + NADPH ⇌ D-glycerate + NADP+  (cytosol)
   Genes: Ochrobactrum_A_rhizosphaerae_MAG_02__testmultiplegenomes.RAST.CDS.861 or Ochrobactrum_A_rhizosphaerae_MAG_02__testmultiplegenomes.RAST.CDS.1151 or Ochrobactrum_A_rhizosphaerae_MAG_02__testmultiplegenomes.RAST.CDS.1815

8. Glyoxylate Oxidase (GLXO1)
   glyoxylate + H2O + NAD+ → 2 H+ + NADH + oxalate(2-)  (cytosol)
   Genes: Ochrobactrum_A_rhizosphaerae_MAG_02__testmultiplegenomes.RAST.CDS.1662 or Ochrobactrum_A_rhizosphaerae_MAG_02__testmultiplegenomes.RAST.CDS.2364 or Ochrobactrum_A_rhizosphaerae_MAG_02__testmultiplegenomes.RAST.CDS.3657 or Ochrobactrum_A_rhizosphaerae_MAG_02__testmultiplegenomes.RAST.CDS.2440 or Ochrobactrum_A_rhizosphaerae_MAG_02__testmultiplegenomes.RAST.CDS.1842

9. Glycolate dehydrogenase (NAD) (GLYCLTDx), EC 1.1.1.26, 1.1.1.29, 1.1.1.79
   glyoxylate + H+ + NADH → glycolate + NAD+  (cytosol)
   Genes: Ochrobactrum_A_rhizosphaerae_MAG_02__testmultiplegenomes.RAST.CDS.2475

10. Glycolate oxidase (GLYCTO1), EC 1.1.3.15
   glycolate + O2 → glyoxylate + Hydrogen peroxide  (cytosol)
   Genes: Ochrobactrum_A_rhizosphaerae_MAG_02__testmultiplegenomes.RAST.CDS.1017

11. Glycolate Dehydrogenase (NADP) (GLYCLTDy), EC 1.1.1.79
   glyoxylate + H+ + NADPH → glycolate + NADP+  (cytosol)
   Genes: Ochrobactrum_A_rhizosphaerae_MAG_02__testmultiplegenomes.RAST.CDS.2475 or Ochrobactrum_A_rhizosphaerae_MAG_02__testmultiplegenomes.RAST.CDS.2475

12. Glycolate oxidase (GLYCTO2)
   glycolate + Ubiquinone-8 → glyoxylate + Ubiquinol-8  (cytosol)
   Genes: Ochrobactrum_A_rhizosphaerae_MAG_02__testmultiplegenomes.RAST.CDS.1018 and Ochrobactrum_A_rhizosphaerae_MAG_02__testmultiplegenomes.RAST.CDS.1019 and Ochrobactrum_A_rhizosphaerae_MAG_02__testmultiplegenomes.RAST.CDS.1017

13. Glycolate oxidase (GLYCTO3)
   glycolate + Menaquinone 8 → glyoxylate + Menaquinol 8  (cytosol)
   Genes: Ochrobactrum_A_rhizosphaerae_MAG_02__testmultiplegenomes.RAST.CDS.1018 and Ochrobactrum_A_rhizosphaerae_MAG_02__testmultiplegenomes.RAST.CDS.1019 and Ochrobactrum_A_rhizosphaerae_MAG_02__testmultiplegenomes.RAST.CDS.1017

14. Glycolate oxidase (GLYCTO4)
   2-Demethylmenaquinone 8 + glycolate → 2-Demethylmenaquinol 8 + glyoxylate  (cytosol)
   Genes: Ochrobactrum_A_rhizosphaerae_MAG_02__testmultiplegenomes.RAST.CDS.1017 and Ochrobactrum_A_rhizosphaerae_MAG_02__testmultiplegenomes.RAST.CDS.1019 and Ochrobactrum_A_rhizosphaerae_MAG_02__testmultiplegenomes.RAST.CDS.1018

15. Phosphoglycolate Phosphatase (PGLYCP), EC 3.1.3.18
   2-phosphonatoglycolate(3-) + H2O → glycolate + phosphate  (cytosol)
   Genes: Ochrobactrum_A_rhizosphaerae_MAG_02__testmultiplegenomes.RAST.CDS.1273 or Ochrobactrum_A_rhizosphaerae_MAG_02__testmultiplegenomes.RAST.CDS.1188

Genes: Ochrobactrum_A_rhizosphaerae_MAG_02__testmultiplegenomes.RAST.CDS.3785, Ochrobactrum_A_rhizosphaerae_MAG_02__testmultiplegenomes.RAST.CDS.859, Ochrobactrum_A_rhizosphaerae_MAG_02__testmultiplegenomes.RAST.CDS.1662, Ochrobactrum_A_rhizosphaerae_MAG_02__testmultiplegenomes.RAST.CDS.2364, Ochrobactrum_A_rhizosphaerae_MAG_02__testmultiplegenomes.RAST.CDS.3657, Ochrobactrum_A_rhizosphaerae_MAG_02__testmultiplegenomes.RAST.CDS.2440, Ochrobactrum_A_rhizosphaerae_MAG_02__testmultiplegenomes.RAST.CDS.1842, Ochrobactrum_A_rhizosphaerae_MAG_02__testmultiplegenomes.RAST.CDS.1261, Ochrobactrum_A_rhizosphaerae_MAG_02__testmultiplegenomes.RAST.CDS.862, Ochrobactrum_A_rhizosphaerae_MAG_02__testmultiplegenomes.RAST.CDS.2475, Ochrobactrum_A_rhizosphaerae_MAG_02__testmultiplegenomes.RAST.CDS.1017, Ochrobactrum_A_rhizosphaerae_MAG_02__testmultiplegenomes.RAST.CDS.1018, Ochrobactrum_A_rhizosphaerae_MAG_02__testmultiplegenomes.RAST.CDS.1019, Ochrobactrum_A_rhizosphaerae_MAG_02__testmultiplegenomes.RAST.CDS.860, Ochrobactrum_A_rhizosphaerae_MAG_02__testmultiplegenomes.RAST.CDS.1273, Ochrobactrum_A_rhizosphaerae_MAG_02__testmultiplegenomes.RAST.CDS.1188, Ochrobactrum_A_rhizosphaerae_MAG_02__testmultiplegenomes.RAST.CDS.1815, Ochrobactrum_A_rhizosphaerae_MAG_02__testmultiplegenomes.RAST.CDS.861, Ochrobactrum_A_rhizosphaerae_MAG_02__testmultiplegenomes.RAST.CDS.1151